The Consensus Genome-Scale Metabolic Model of Yeast (hongzhonglu/digital_cell_course): Fatty acid biosynthesis
Organism: Saccharomyces cerevisiae S288C
17 reactions and 9 genes.

- acetyl-CoA + ACP1 <-> acetyl-ACP + coenzyme A in the mitochondrion. acetyl-CoA ACP transacylase, encoded by ACP1. PMID 15387819. KEGG R01624; MetaNetX MNXR95376.
- acetyl-CoA + ATP + bicarbonate -> ADP + H+ + malonyl-CoA + phosphate in the cytoplasm. acetyl-CoA carboxylase, reaction (EC 6.3.4.14), encoded by BPL1 and ACC1. KEGG R00742; MetaNetX MNXR95219.
- acetyl-CoA + 21 H+ + 7 malonyl-CoA + 14 NADPH -> 7 carbon dioxide + 7 coenzyme A + 7 H2O + 14 NADP(+) + palmitoyl-CoA in the cytoplasm. fatty-acyl-CoA synthase (n-C16:0CoA) (EC 2.3.1.86), encoded by FAS1 and FAS2. PMID 22345606.
- acetyl-CoA + 24 H+ + 8 malonyl-CoA + 16 NADPH -> 8 carbon dioxide + 8 coenzyme A + 8 H2O + 16 NADP(+) + stearoyl-CoA in the cytoplasm. fatty-acyl-CoA synthase (n-C18:0CoA) (EC 2.3.1.86), encoded by FAS1 and FAS2. PMID 22345606.
- ATP + coenzyme A + myristate <-> AMP + diphosphate + myristoyl-CoA in the peroxisome. fatty-acid--CoA ligase (tetradecanoate) (EC 6.2.1.3), encoded by FAA2. MetaNetX MNXR126663.
- coenzyme A + ATP + myristate <-> myristoyl-CoA + AMP + diphosphate in the endoplasmic reticulum membrane. fatty-acid--CoA ligase (tetradecanoate), ER membrane (EC 6.2.1.3), encoded by FAA4 or FAA1. PMID 22345606. MetaNetX MNXR126663.
- coenzyme A + ATP + palmitate <-> palmitoyl-CoA + AMP + diphosphate in the endoplasmic reticulum membrane. fatty-acid--CoA ligase (hexadecanoate), ER membrane (EC 6.2.1.3), encoded by FAA4 or FAA1. PMID 22345606. KEGG R01280; MetaNetX MNXR99153.
- coenzyme A + ATP + palmitoleate <-> palmitoleoyl-CoA(4-) + AMP + diphosphate in the endoplasmic reticulum membrane. fatty-acid--CoA ligase (hexadecenoate), ER membrane (EC 6.2.1.3), encoded by FAA4 or FAA1. PMID 22345606. MetaNetX MNXR126667.
- coenzyme A + ATP + stearate <-> stearoyl-CoA + AMP + diphosphate in the endoplasmic reticulum membrane. fatty-acid--CoA ligase (octadecanoate), ER membrane (EC 6.2.1.3), encoded by FAA4 or FAA1. PMID 22345606. MetaNetX MNXR99164.
- coenzyme A + ATP + oleate <-> oleoyl-CoA + AMP + diphosphate in the endoplasmic reticulum membrane. fatty-acid--CoA ligase (octadecenoate), ER membrane (EC 6.2.1.3), encoded by FAA4 or FAA1. PMID 22345606. MetaNetX MNXR122919.
- coenzyme A + ATP + myristate <-> diphosphate + AMP + myristoyl-CoA in the lipid particle. fatty-acid--CoA ligase (tetradecanoate), lipid particle (EC 6.2.1.3), encoded by FAA4 or FAA1. PMID 22345606. MetaNetX MNXR126663.
- coenzyme A + ATP + palmitate <-> diphosphate + AMP + palmitoyl-CoA in the lipid particle. fatty-acid--CoA ligase (hexadecanoate), lipid particle (EC 6.2.1.3), encoded by FAA4 or FAA1. PMID 22345606. KEGG R01280; MetaNetX MNXR99153.
- coenzyme A + ATP + palmitoleate <-> diphosphate + AMP + palmitoleoyl-CoA(4-) in the lipid particle. fatty-acid--CoA ligase (hexadecenoate), lipid particle (EC 6.2.1.3), encoded by FAA4 or FAA1. PMID 22345606. MetaNetX MNXR126667.
- coenzyme A + ATP + stearate <-> diphosphate + AMP + stearoyl-CoA in the lipid particle. fatty-acid--CoA ligase (octadecanoate), lipid particle (EC 6.2.1.3), encoded by FAA4 or FAA1. PMID 22345606. MetaNetX MNXR99164.
- coenzyme A + ATP + oleate <-> diphosphate + AMP + oleoyl-CoA in the lipid particle. fatty-acid--CoA ligase (octadecenoate), lipid particle (EC 6.2.1.3), encoded by FAA4 or FAA1. PMID 22345606. MetaNetX MNXR122919.
- ATP + coenzyme A + stearate <-> AMP + diphosphate + stearoyl-CoA in the peroxisome. fatty-acid--CoA ligase (octadecanoate), peroxisome (EC 6.2.1.3), encoded by FAA2. PMID 22345606. MetaNetX MNXR99164.
- ATP + coenzyme A + (9Z,12Z)-octadecadienoate -> AMP + diphosphate + trans-2,cis-9-octadecadienoyl-CoA in the cytoplasm. long-chain-fatty-acid---CoA ligase (EC 6.2.1.3), encoded by FAA1 or FAA2 or FAA4 or FAA3. MetaNetX MNXR99175. metabolites observed in metabolomics data (PR #156)